Path2Models BMID000000142445: Vitamin B6 metabolism
Organism: Candidatus Moranella endobia PCVAL
3 reactions and 3 genes.
The model assigns no subsystems; reactions are grouped by the KEGG pathway of their KEGG reaction, so a group may be only a fragment of its pathway. Arrows are two-way because the pipeline did not curate directions.

reaction | equation | compartment | EC | gene rule | PMID
MNXR56517_i: NAD-dependent threonine 4-phosphate dehydrogenase | 2 H(+) + NADH(2-) + (2S)-2-amino-3-oxo-4-(phosphonatooxy)butanoate ⇌ 4-(phosphonooxy)-L-threonine + NAD(+) | intracellular | 1.1.1.262 | MPC_360 | -
MNXR32039_i: O-Phospho-4-hydroxy-L-threonine:2-oxoglutarate aminotransferase | 2-oxoglutarate + 4-(phosphonooxy)-L-threonine ⇌ (R)-3-hydroxy-2-oxo-4-(phosphonatoooxy)butanoate + L-glutamate | intracellular | 2.6.1.52 | MPC_005 | -
MNXR8716_i: pyridoxine 5'-phosphate synthase | H(+) + 2 H2O + pyridoxine 5'-phosphate(2-) + phosphate ⇌ 3-ammonio-2-oxopropyl phosphate(1-) + 1-deoxy-D-xylulose 5-phosphate(2-) | intracellular | 2.6.99.2 | MPC_094 | -

Genes: MPC_360, MPC_005, MPC_094